One subsystem of humanGEM (SysBioChalmers/EnzymeConstrained_humanModels), a genome-scale metabolic model of Homo sapiens: 108 reactions and 147 genes.

1. HMR_3998, EC 3.6.1.5, 3.6.1.6
   ADP + H2O → AMP + H+ + Pi  (cytosol)
   Genes: ENTPD2 or ENTPD1 or ENTPD3 or CANT1 or ENTPD5 or ENTPD8 or ENTPD4 or ENTPD6
   Evidence: PMID 11278936

2. HMR_4000, EC 4.6.1.1, 4.6.1.2
   ATP → cAMP + PPi  (cytosol)
   Genes: (GUCY1B1 and GUCY1A1) or GUCY2C or ADCY2 or GUCY2F or ADCY7 or ADCY4 or GUCY2D or ADCY3 or ADCY10 or GUCY1A2 or ADCY8 or NPR2 or ADCY9 or ADCY1 or NPR1 or ADCY5 or ADCY6
   Evidence: PMID 10966920, 15659711

3. HMR_4014, EC 3.1.4.17
   cAMP + H2O → AMP + H+  (cytosol)
   Genes: PDE4A or PDE8A or PDE6C or PDE4C or ENSG00000112541 or PDE8B or PDE4D or PDE1A or PDE1B or PDE11A or PDE6A or PDE6B or IL18BP or PDE5A or PDE6H or PDE3B or PDE1C or PDE6D or PDE9A or PDE7B or PDE3A or PDE4B or PDE6G or PDE2A or PDE7A
   Evidence: PMID 10441464, 11368177, 14604994, 17324123, 3007144

4. HMR_4002, EC 2.7.4.3
   2 ADP ⇌ AMP + ATP  (cytosol)
   Genes: AK2 or AK6 or AK1 or AK7 or AK3 or AK5 or AK9 or AK4 or AK8 or TAF9 or ENSG00000276463 or ENSG00000279247
   Evidence: PMID 16798851, 1969292, 211388, 6182143, 6244157

5. HMR_4004, EC 2.7.4.3
   2 ADP ⇌ AMP + ATP  (mitochondria)
   Genes: AK2 or AK6 or AK1 or AK7 or AK3 or AK5 or AK9 or AK4 or AK8 or TAF9 or ENSG00000276463 or ENSG00000279247
   Evidence: PMID 16798851, 1969292, 211388, 6182143, 6244157

6. HMR_4010, EC 3.1.3.5
   AMP + H2O → adenosine + Pi  (cytosol)
   Genes: ACP3 or NT5C2 or NT5C1A or NT5C3A or NT5C or NT5E or NT5C3B or RBAK or NT5C1B or NT5M or NT5C1B-RDH14
   Evidence: PMID 1550832

7. HMR_4012, EC 2.7.1.20, 2.7.1.74
   adenosine + ATP → ADP + AMP + H+  (cytosol)
   Genes: ADK or DCK
   Evidence: PMID 132087, 3030413, 6315069

8. HMR_4481, EC 3.5.4.4
   adenosine + H2O → inosine + NH3  (cytosol)
   Genes: ADA2 or ADA
   Evidence: PMID 15016824

9. HMR_4574, EC 2.4.2.1
   inosine + Pi ⇌ hypoxanthine + ribose-1-phosphate  (cytosol)
   Genes: PNP
   Evidence: PMID 2301, 37803

10. HMR_4418, EC 2.4.2.8
   IMP + PPi ⇌ hypoxanthine + PRPP  (cytosol)
   Genes: HPRT1
   Evidence: PMID 16861950

11. HMR_4519, EC 1.17.1.4
   H2O + hypoxanthine + NAD+ → H+ + NADH + xanthine  (cytosol)
   Genes: XDH
   Evidence: PMID 2713424, 8248161

12. HMR_4646, EC 1.17.1.4
   H2O + NAD+ + xanthine → H+ + NADH + urate  (cytosol)
   Genes: XDH
   Evidence: PMID 11246119, 12632927

13. HMR_6602, EC 1.11.1.7
   H2O2 + urate ⇌ alloxan + 2 H+ + urea  (cytosol)
   Genes: PRDX6 or EPX or PXDN or PXDNL or LPO
   Evidence: PMID 10600166

14. HMR_6605
   H2O + urate radical ⇌ hydroxide + urate  (cytosol)
   Evidence: PMID 8325534

15. HMR_6606
   ascorbate + urate radical ⇌ monodehydroascorbate + urate  (cytosol)
   Evidence: PMID 8325534

16. HMR 6607
   H2O + urate radical ⇌ hydroxyl radical + urate  (cytosol)

17. Urate:Oxygen Oxidoreductase, EC 1.7.3.3
   H2O + O2 + urate ⇌ 5-hydroxyisourate + H2O2  (cytosol)

18. HMR_6610
   5-hydroxyisourate + H2O → allantoin + CO2  (cytosol)
   Evidence: PMID 8248161, 11342423

19. HMR_6609, EC 3.5.2.5
   allantoin + H2O ⇌ allantoate + H+  (cytosol)
   Evidence: PMID 11342423, 8248161

20. HMR_6601, EC 3.5.3.4
   allantoate + H2O → urea + ureidoglycolate  (cytosol)
   Genes: ALLC

21. RE2591C, EC 2.5.1.18
   urate → H+ + urate radical  (cytosol)
   Evidence: PMID 8325534

22. HMR_4649, EC 1.17.3.2
   H2O + O2 + xanthine → H2O2 + urate  (cytosol)
   Genes: XDH
   Evidence: PMID 16087479, 1643670, 16756494, 18600557, 8343533

23. HMR_4663, EC 2.4.2.1
   Pi + xanthosine ⇌ ribose-1-phosphate + xanthine  (cytosol)
   Genes: PNP
   Evidence: PMID 2301, 37803

24. HMR_4651, EC 2.4.2.15, 2.4.2.1
   guanosine + Pi ⇌ guanine + ribose-1-phosphate  (cytosol)
   Genes: PNP
   Evidence: PMID 2301, 37803

25. HMR_4452, EC 2.4.2.8
   GMP + PPi ⇌ guanine + PRPP  (cytosol)
   Genes: HPRT1
   Evidence: PMID 15178494, 17081813, 7402756

26. HMR_4518, EC 3.5.4.3
   guanine + H2O → NH3 + xanthine  (cytosol)
   Genes: GDA
   Evidence: PMID 10348987, 14342518, 16742482, 4821397, 4822729, 950009

27. HMR_4664, EC 2.4.2.22
   PRPP + xanthine → PPi + xanthosine-5-phosphate  (cytosol)
   Genes: HPRT1

28. HMR_4046, EC 6.3.5.2
   ATP + glutamine + H2O + xanthosine-5-phosphate → AMP + glutamate + GMP + 2 H+ + PPi  (cytosol)
   Genes: GMPS
   Evidence: PMID 3436958, 6260205, 8089153

29. HMR_4020, EC 2.7.4.8
   ADP + GDP ⇌ ATP + GMP  (cytosol)
   Genes: GUK1
   Evidence: PMID 8663313

30. HMR_4419, EC 1.7.1.7
   GMP + H+ + NADPH → IMP + NADP+ + NH3  (cytosol)
   Genes: GMPR2 or GMPR or ENSG00000284752
   Evidence: PMID 12009299, 12669231

31. HMR_4038, EC 3.5.4.10
   FAICAR ⇌ H2O + IMP  (cytosol)
   Genes: ATIC
   Evidence: PMID 8567683, 9332377

32. HMR_4040, EC 1.1.1.205
   H2O + IMP + NAD+ → H+ + NADH + xanthosine-5-phosphate  (cytosol)
   Genes: IMPDH1 or IMPDH2
   Evidence: PMID 4371273

33. HMR_4453, EC 6.3.4.1
   ATP + NH3 + xanthosine-5-phosphate → AMP + GMP + H+ + PPi  (cytosol)
   Genes: GMPS
   Evidence: PMID 6260205, 6698284, 7559506, 7706277, 8089153

34. HMR_4449, EC 3.1.3.5
   GMP + H2O → guanosine + Pi  (cytosol)
   Genes: ACP3 or NT5C2 or NT5C1A or NT5C3A or NT5C or NT5E or NT5C3B or RBAK or NT5C1B or NT5M or NT5C1B-RDH14
   Evidence: PMID 10899995

35. HMR_4705, EC 3.1.3.5
   H2O + xanthosine-5-phosphate → Pi + xanthosine  (cytosol)
   Genes: ACP3 or NT5C2 or NT5C1A or NT5C3A or NT5C or NT5E or NT5C3B or RBAK or NT5C1B or NT5M or NT5C1B-RDH14
   Evidence: PMID 11690631, 17405878, 6284244, 7999131

36. HMR_4042, EC 6.3.4.4
   aspartate + GTP + IMP → adenylosuccinate + GDP + 2 H+ + Pi  (cytosol)
   Genes: ADSS2 or ADSS1
   Evidence: PMID 1592113

37. HMR_4412, EC 4.3.2.2
   AMP + fumarate ⇌ adenylosuccinate  (cytosol)
   Genes: TNRC6B or ADSL
   Evidence: PMID 1872474

38. HMR_4417, EC 3.1.3.5
   H2O + IMP → inosine + Pi  (cytosol)
   Genes: ACP3 or NT5C2 or NT5C1A or NT5C3A or NT5C or NT5E or NT5C3B or RBAK or NT5C1B or NT5M or NT5C1B-RDH14
   Evidence: PMID 11690631, 7999131

39. Insosine Kinase, EC 2.7.1.73
   ATP + inosine → ADP + H+ + IMP  (cytosol)

40. HMR_4603, EC 2.4.2.1, 2.4.2.4
   2-deoxy-D-ribose-1-phosphate + guanine ⇌ deoxyguanosine + Pi  (cytosol)
   Genes: TYMP or PNP
   Evidence: PMID 2301, 37803

41. HMR_4600, EC 2.7.1.113
   ATP + deoxyguanosine → ADP + dGMP + H+  (cytosol)
   Genes: DGUOK
   Evidence: PMID 15748706

42. HMR_4602, EC 3.1.3.5
   dGMP + H2O → deoxyguanosine + Pi  (cytosol)
   Genes: ACP3 or NT5C2 or NT5C1A or NT5C3A or NT5C or NT5E or NT5C3B or RBAK or NT5C1B or NT5M or NT5C1B-RDH14
   Evidence: PMID 11690631, 17405878, 6284244, 7999131

43. HMR_5353, EC 2.7.4.8
   ADP + dGDP ⇌ ATP + dGMP  (cytosol)
   Genes: GUK1
   Evidence: PMID 164875, 211390, 3024975, 4307347, 5552394

44. HMR_4085, EC 2.4.2.7
   AMP + PPi ⇌ adenine + PRPP  (cytosol)
   Genes: APRT
   Evidence: PMID 6778226, 692402

45. HMR_4695, EC 2.4.2.1, 2.4.2.4
   2-deoxy-D-ribose-1-phosphate + adenine ⇌ deoxyadenosine + Pi  (cytosol)
   Genes: TYMP or PNP
   Evidence: PMID 2301, 37803

46. HMR_4694, EC 3.5.4.4
   deoxyadenosine + H2O → deoxyinosine + NH3  (cytosol)
   Genes: ADA2 or ADA
   Evidence: PMID 12381379, 4625871, 9388

47. HMR_4709, EC 2.4.2.1, 2.4.2.4
   2-deoxy-D-ribose-1-phosphate + hypoxanthine ⇌ deoxyinosine + Pi  (cytosol)
   Genes: TYMP or PNP
   Evidence: PMID 2301, 37803

48. HMR_9797
   adenine + H2O → hypoxanthine + NH3  (cytosol)

49. HMR_4520, EC 1.17.3.2
   H2O + hypoxanthine + O2 → H2O2 + xanthine  (cytosol)
   Genes: XDH
   Evidence: PMID 11993848, 1643670, 3010873, 8343533

50. HMR_4406, EC 2.4.2.14
   glutamine + H2O + PRPP → 5-phosphoribosylamine + glutamate + PPi  (cytosol)
   Genes: PPAT
   Evidence: PMID 447621, 8380692

51. HMR_4799, EC 6.3.4.13
   5-phosphoribosylamine + ATP + glycine → ADP + GAR + H+ + Pi  (cytosol)
   Genes: GART or ENSG00000262473
   Evidence: PMID 8299947

52. Adenosine Kinase
   adenosine + GTP → AMP + GDP + H+  (cytosol)
   Evidence: PMID 16816105, 17403938

53. Adenosine Kinase
   adenosine + dGTP → AMP + dGDP + H+  (cytosol)
   Evidence: PMID 16816105, 17403938

54. HMR_4573, EC 2.7.1.40
   dGDP + H+ + PEP → dGTP + pyruvate  (cytosol)
   Genes: PKM or PKLR or ENSG00000262785
   Evidence: PMID 1009117, 7154942

55. HMR_4570, EC 2.7.4.6
   ADP + dGTP ⇌ ATP + dGDP  (cytosol)
   Genes: NME1-NME2 or NME3 or NME4 or NME5 or NME7 or NME6 or NME1 or NME2
   Evidence: PMID 11768308, 2546816, 2832402

56. HMR_4081, EC 3.1.3.5
   AMP + H2O → adenosine + Pi  (extracellular)
   Genes: ACP3 or NT5C2 or NT5C1A or NT5C3A or NT5C or NT5E or NT5C3B or RBAK or NT5C1B or NT5M or NT5C1B-RDH14
   Evidence: PMID 1550832

57. HMR_4482, EC 3.5.4.4
   adenosine + H2O → inosine + NH3  (extracellular)
   Genes: ADA2 or ADA
   Evidence: PMID 15016824

58. HMR_4082, EC 3.1.3.5
   AMP + H2O → adenosine + Pi  (mitochondria)
   Genes: ACP3 or NT5C2 or NT5C1A or NT5C3A or NT5C or NT5E or NT5C3B or RBAK or NT5C1B or NT5M or NT5C1B-RDH14
   Evidence: PMID 1550832

59. HMR_4022, EC 4.6.1.1, 4.6.1.2
   GTP → cGMP + PPi  (cytosol)
   Genes: (GUCY1B1 and GUCY1A1) or GUCY2C or ADCY2 or GUCY2F or ADCY7 or ADCY4 or GUCY2D or ADCY3 or ADCY10 or GUCY1A2 or ADCY8 or NPR2 or ADCY9 or ADCY1 or NPR1 or ADCY5 or ADCY6
   Evidence: PMID 11952099

60. HMR_4048, EC 3.1.4.17, 3.1.4.35
   cGMP + H2O → GMP + H+  (cytosol)
   Genes: PDE4A or PDE8A or PDE6C or PDE4C or ENSG00000112541 or PDE8B or PDE4D or PDE1A or PDE1B or PDE11A or PDE6A or PDE6B or IL18BP or PDE5A or PDE6H or PDE3B or PDE1C or PDE6D or PDE9A or PDE7B or PDE3A or PDE4B or PDE6G or PDE2A or PDE7A
   Evidence: PMID 14604994

61. HMR_4080, EC 3.5.4.17, 3.5.4.6
   AMP + H2O → IMP + NH3  (cytosol)
   Genes: AMPD2 or AMPD1 or AMPD3
   Evidence: PMID 12482028, 7034783

62. HMR_4086, EC 2.4.2.7
   AMP + PPi ⇌ adenine + PRPP  (extracellular)
   Genes: APRT
   Evidence: PMID 6778226, 692402

63. HMR_4134, EC 3.6.1.5, 3.6.1.6, 3.6.1.42
   GDP + H2O → GMP + H+ + Pi  (extracellular)
   Genes: ENTPD2 or ENTPD1 or ENTPD3 or CANT1 or ENTPD5 or ENTPD8 or ENTPD4 or ENTPD6
   Evidence: PMID 8529670

64. HMR_4450, EC 3.1.3.5
   GMP + H2O → guanosine + Pi  (extracellular)
   Genes: ACP3 or NT5C2 or NT5C1A or NT5C3A or NT5C or NT5E or NT5C3B or RBAK or NT5C1B or NT5M or NT5C1B-RDH14
   Evidence: PMID 10899995

65. HMR_4135, EC 2.7.4.8
   ADP + GDP ⇌ ATP + GMP  (mitochondria)
   Genes: GUK1
   Evidence: PMID 8663313

66. HMR_4451, EC 2.7.1.73
   ADP + GMP + H+ → ATP + guanosine  (mitochondria)

67. HMR_4168, EC 3.6.1.19, 3.6.1.8
   GTP + H2O → GMP + H+ + PPi  (cytosol)
   Genes: ITPA
   Evidence: PMID 11278832, 4310599

68. HMR_4171, EC 2.7.1.40
   GDP + H+ + PEP → GTP + pyruvate  (cytosol)
   Genes: PKM or PKLR or ENSG00000262785
   Evidence: PMID 1009117, 7154942

69. HMR_4290, EC 3.6.1.5
   H2O + ITP → H+ + IDP + Pi  (extracellular)
   Genes: ENTPD1 or ENTPD3 or ENTPD8
   Evidence: PMID 15652174, 16752921, 17095758

70. HMR_4486, EC 2.7.1.1
   glucose + ITP → glucose-6-phosphate + H+ + IDP  (cytosol)
   Genes: HKDC1 or HK1 or HK2 or HK3
   Evidence: PMID 16906315, 7061426, 7150652, 8717435

71. HMR_4291, EC 2.7.4.6
   ADP + ITP ⇌ ATP + IDP  (cytosol)
   Genes: NME1-NME2 or NME3 or NME4 or NME5 or NME7 or NME6 or NME1 or NME2
   Evidence: PMID 11768308

72. HMR_4488, EC 2.7.1.1
   fructose + ITP → fructose-6-phosphate + H+ + IDP  (cytosol)
   Genes: HKDC1 or HK1 or HK2 or HK3
   Evidence: PMID 16906315, 7061426, 7150652, 8717435

73. HMR_4492, EC 2.7.1.1
   ITP + mannose → H+ + IDP + mannose-6-phosphate  (cytosol)
   Genes: HKDC1 or HK1 or HK2 or HK3
   Evidence: PMID 16906315, 7061426, 7150652, 8717435

74. HMR_4495, EC 2.7.1.1
   glucosamine + ITP → glucosamine-6-phosphate + H+ + IDP  (cytosol)
   Genes: HKDC1 or HK1 or HK2 or HK3
   Evidence: PMID 16906315, 7061426, 7150652, 8717435

75. HMR_4611, EC 1.17.4.1
   ATP + thioredoxin → dATP + H2O + oxidized thioredoxin  (cytosol)
   Genes: RRM2B or TXN or RRM1 or RRM2
   Evidence: PMID 6121703, 8074691

76. HMR_4487, EC 2.7.1.1
   dATP + glucose → dADP + glucose-6-phosphate + H+  (cytosol)
   Genes: HKDC1 or HK1 or HK2 or HK3
   Evidence: PMID 16906315, 7061426, 7150652, 8717435

77. HMR_4421, EC 2.7.1.40
   dADP + H+ + PEP → dATP + pyruvate  (cytosol)
   Genes: PKM or PKLR or ENSG00000262785
   Evidence: PMID 1009117, 7154942

78. HMR_4489, EC 2.7.1.1
   dATP + fructose → dADP + fructose-6-phosphate + H+  (cytosol)
   Genes: HKDC1 or HK1 or HK2 or HK3
   Evidence: PMID 16906315, 7061426, 7150652, 8717435

79. HMR_4480, EC 2.7.4.11, 2.7.4.3
   ADP + dADP ⇌ ATP + dAMP  (cytosol)
   Genes: AK2 or ACADVL or AK6 or ACOX3 or AK1 or ACADM or AK7 or AK3 or ACAD8 or AK5 or AK9 or AK4 or AK8 or ACAD9
   Evidence: PMID 11768308

80. HMR_4632, EC 3.1.3.5
   dAMP + H2O → deoxyadenosine + Pi  (cytosol)
   Genes: ACP3 or NT5C2 or NT5C1A or NT5C3A or NT5C or NT5E or NT5C3B or RBAK or NT5C1B or NT5M or NT5C1B-RDH14
   Evidence: PMID 11690631, 17405878, 6284244, 7999131

81. HMR_4044, EC 2.7.4.6
   ADP + dATP ⇌ ATP + dADP  (cytosol)
   Genes: NME1-NME2 or NME3 or NME4 or NME5 or NME7 or NME6 or NME1 or NME2
   Evidence: PMID 11768308

82. HMR_4493, EC 2.7.1.1
   dATP + mannose → dADP + H+ + mannose-6-phosphate  (cytosol)
   Genes: HKDC1 or HK1 or HK2 or HK3
   Evidence: PMID 16906315, 7061426, 7150652, 8717435

83. HMR_4496, EC 2.7.1.1
   dATP + glucosamine → dADP + glucosamine-6-phosphate + H+  (cytosol)
   Genes: HKDC1 or HK1 or HK2 or HK3
   Evidence: PMID 16906315, 7061426, 7150652, 8717435

84. HMR_4612, EC 1.17.4.1
   ADP + thioredoxin → dADP + H2O + oxidized thioredoxin  (cytosol)
   Genes: RRM2B or TXN or RRM1 or RRM2
   Evidence: PMID 6121703, 8074691

85. HMR_4614, EC 1.17.4.1
   GTP + thioredoxin → dGTP + H2O + oxidized thioredoxin  (cytosol)
   Genes: RRM2B or TXN or RRM1 or RRM2
   Evidence: PMID 6121703, 8074691

86. HMR_4615, EC 1.17.4.1
   GDP + thioredoxin → dGDP + H2O + oxidized thioredoxin  (cytosol)
   Genes: RRM2B or TXN or RRM1 or RRM2
   Evidence: PMID 6121703, 8074691

87. HMR_4617, EC 1.17.4.1
   CTP + thioredoxin → dCTP + H2O + oxidized thioredoxin  (cytosol)
   Genes: RRM2B or TXN or RRM1 or RRM2
   Evidence: PMID 6121703, 8074691

88. HMR_4618, EC 1.17.4.1
   thioredoxin + UTP → dUTP + H2O + oxidized thioredoxin  (cytosol)
   Genes: RRM2B or TXN or RRM1 or RRM2
   Evidence: PMID 6121703, 8074691

89. HMR_4619, EC 1.17.4.1
   CDP + thioredoxin → dCDP + H2O + oxidized thioredoxin  (cytosol)
   Genes: RRM2B or TXN or RRM1 or RRM2
   Evidence: PMID 6121703, 8074691

90. HMR_4621, EC 1.17.4.1
   thioredoxin + UDP → dUDP + H2O + oxidized thioredoxin  (cytosol)
   Genes: RRM2B or TXN or RRM1 or RRM2
   Evidence: PMID 6121703, 8074691

91. HMR_4804, EC 4.1.1.21
   5-phosphoribosyl-4-carboxy-5-aminoimidazole + H+ ⇌ AIR + CO2  (cytosol)
   Genes: PAICS
   Evidence: PMID 4772278

92. HMR_4808, EC 6.3.5.3
   ATP + glutamine + H2O + N-formyl-GAR → 5-phosphoribosylformylglycinamidine + ADP + glutamate + H+ + Pi  (cytosol)
   Genes: PFAS
   Evidence: PMID 6722784

93. HMR_4802, EC 6.3.3.1
   5-phosphoribosylformylglycinamidine + ATP → ADP + AIR + 2 H+ + Pi  (cytosol)
   Genes: GART or ENSG00000262473
   Evidence: PMID 4084560

94. HMR_4810, EC 6.3.2.6
   5-phosphoribosyl-4-carboxy-5-aminoimidazole + aspartate + ATP → ADP + H+ + Pi + SAICAR  (cytosol)
   Genes: PAICS
   Evidence: PMID 17224163

95. HMR_4812, EC 4.3.2.2
   AICAR + fumarate ⇌ SAICAR  (cytosol)
   Genes: TNRC6B or ADSL
   Evidence: PMID 1872474

96. HMR_4814, EC 2.1.2.3
   10-formyl-THF + AICAR ⇌ FAICAR + THF  (cytosol)
   Genes: ATIC
   Evidence: PMID 11381136

97. HMR_5301, EC 2.7.1.48
   GTP + uridine → GDP + H+ + UMP  (cytosol)
   Genes: UCK1 or UCK2 or UCKL1

98. HMR_6603, EC 1.11.1.7
   H2O2 + urate ⇌ alloxan + 2 H+ + urea  (extracellular)
   Genes: PRDX6 or EPX or PXDN or PXDNL or LPO
   Evidence: PMID 10600166

99. HMR_7144, EC 3.6.1.13, 3.6.1.53
   ADP-ribose + H2O → AMP + 2 H+ + ribose-5-phosphate  (cytosol)
   Genes: TRPM2 or NUDT5 or ADPRM or NUDT9

100. HMR_8755, EC 1.17.3.2
   H2O + hypoxanthine + O2 → H2O2 + xanthine  (peroxisome)
   Genes: XDH

101. HMR_4648, EC 1.17.1.4
   H2O + NAD+ + xanthine → H+ + NADH + urate  (peroxisome)
   Genes: XDH
   Evidence: PMID 11246119, 12632927

102. HMR_4650, EC 1.17.3.2
   H2O + O2 + xanthine → H2O2 + urate  (peroxisome)
   Genes: XDH
   Evidence: PMID 16087479, 1643670, 16756494, 18600557, 8343533

103. HMR_4016, EC 2.7.4.6
   ADP + GTP ⇌ ATP + GDP  (cytosol)
   Genes: NME1-NME2 or NME3 or NME4 or NME5 or NME7 or NME6 or NME1 or NME2
   Evidence: PMID 11768308

104. HMR_4018, EC 2.7.4.6
   ADP + GTP ⇌ ATP + GDP  (mitochondria)
   Genes: NME1-NME2 or NME3 or NME4 or NME5 or NME7 or NME6 or NME1 or NME2
   Evidence: PMID 11768308

105. HMR_4420, EC 2.7.4.6
   ADP + dATP → ATP + dADP  (mitochondria)
   Genes: NME1-NME2 or NME3 or NME4 or NME5 or NME7 or NME6 or NME1 or NME2
   Evidence: PMID 11768308

106. HMR_4572, EC 2.7.4.6
   ADP + dGTP → ATP + dGDP  (mitochondria)
   Genes: NME1-NME2 or NME3 or NME4 or NME5 or NME7 or NME6 or NME1 or NME2
   Evidence: PMID 11768308, 2546816, 2832402

107. 3'-Nucleotidase (AMP), Lysosomal, EC 3.1.3.2
   H2O + 3-Adenosine Monophosphate → adenosine + Pi  (lysosome)
   Genes: ACP3 or ACP5 or ACP2 or ACP6

108. Peroxidase, EC 1.11.1.7
   H2O2 + urate ⇌ 2 H+ + urea + alloxan  (nucleus)
   Genes: MPO
   Evidence: PMID 10600166

Subsystem: Purine metabolism